Sulfur metabolism in Coxiella burnetii (strain RSA 331 / Henzerling II)
Subsystem of Path2Models BMID000000140478, a genome-scale metabolic model of Coxiella burnetii (strain RSA 331 / Henzerling II). It holds 6 reactions and 5 genes.
The model assigns no subsystems; reactions are grouped by the KEGG pathway of their KEGG reaction, so a group may be only a fragment of its pathway. Arrows are two-way because the pipeline did not curate directions.

1. 3'-Phospho-5'-adenylyl sulfate 3'-phosphohydrolase, EC 3.1.3.7
   H2O + 3'-phosphoadenosine-5'-phosphosulfate <-> adenosine 5'-phosphosulfate + phosphate  (intracellular)
   Genes: COXBURSA331_A0712 or COXBURSA331_A0819

2. ATP:sulfate adenylyltransferase, EC 2.7.7.4
   H(+) + ATP + sulfate <-> diphosphate(3-) + adenosine 5'-phosphosulfate  (intracellular)
   Genes: COXBURSA331_A0818 or MetaCyc_GI0X_825_MONOMER

3. ATP:adenylylsulfate 3'-phosphotransferase, EC 2.7.1.25
   H(+) + 3'-phosphoadenosine-5'-phosphosulfate + ADP <-> adenosine 5'-phosphosulfate + ATP  (intracellular)
   Genes: COXBURSA331_A0712 or COXBURSA331_A0819 or MetaCyc_GI0X_825_MONOMER

4. ADP:sulfate adenylyltransferase, EC 2.7.7.5
   H(+) + sulfate + ADP <-> adenosine 5'-phosphosulfate + phosphate  (intracellular)
   Genes: COXBURSA331_A0818

5. Adenylylsulfate sulfohydrolase, EC 3.6.2.1
   H2O + adenosine 5'-phosphosulfate <-> 2 H(+) + AMP + sulfate  (intracellular)
   Genes: COXBURSA331_A0818

6. thiosulfate:cyanide sulfurtranserase, EC 2.8.1.1
   H(+) + hydrogen cyanide + trioxidosulfanidosulfate(1-) <-> H(+) + isothiocyanic acid + HSO(3)(-)  (intracellular)
   Genes: MetaCyc_GI0X_706_MONOMER